Thiamine metabolism in Helicobacter cinaedi ATCC BAA-847
Subsystem of Path2Models BMID000000142309, a genome-scale metabolic model of Helicobacter cinaedi ATCC BAA-847. It holds 6 reactions and 7 genes.
The model assigns no subsystems; reactions are grouped by the KEGG pathway of their KEGG reaction, so a group may be only a fragment of its pathway. Arrows are two-way because the pipeline did not curate directions.

1. L-cysteine:[ThiI] sulfurtransferase (MNXR48815_i), EC 2.8.1.7
   L-cysteine zwitterion + [Enzyme]-cysteine ⇌ L-alanine zwitterion + [Enzyme]-S-sulfanylcysteine  (intracellular)
   Genes: HCBAA847_0475

2. R03472 (MNXR15334_i)
   4-amino-5-hydroxymethyl-2-methylpyrimidine ⇌ 5-amino-1-(5-phosphonato-D-ribosyl)imidazol-3-ium  (intracellular)
   Genes: HCBAA847_1801

3. 2-methyl-4-amino-5-hydroxymethylpyrimidine-diphosphate:4-methyl-5-(2-phosphoethyl)-thiazole 2-methyl-4-aminopyridine-5-methenyltransferase (MNXR55960_i), EC 2.5.1.3
   H(+) + 2-Methyl-4-amino-5-hydroxymethylpyrimidine diphosphate + 4-methyl-5-(2-phosphonatooxyethyl)thiazole(2-) ⇌ diphosphate(3-) + thiamine(1+) monophosphate(2-)  (intracellular)
   Genes: HCBAA847_0489 or HCBAA847_1050 or HCBAA847_2068

4. ATP:thiamin-phosphate phosphotransferase (MNXR55959_i), EC 2.7.4.16
   ATP + thiamine(1+) monophosphate(2-) ⇌ ADP + Thiamine diphosphate  (intracellular)
   Genes: HCBAA847_1041

5. Thiamin diphosphate phosphohydrolase (MNXR55934_i), EC 3.6.1.15
   H2O + Thiamine diphosphate ⇌ H(+) + thiamine(1+) monophosphate(2-) + phosphate  (intracellular)
   Genes: HCBAA847_1041

6. 1-Deoxy-D-xylulose-5-phosphate pyruvate-lyase (carboxylating) (MNXR1819_i), EC 2.2.1.7
   H(+) + pyruvate + D-glyceraldehyde 3-phosphate ⇌ CO(2) + 1-deoxy-D-xylulose 5-phosphate(2-)  (intracellular)
   Genes: HCBAA847_0331

Genes: HCBAA847_1041, HCBAA847_0475, HCBAA847_1801, HCBAA847_0489, HCBAA847_1050, HCBAA847_2068, HCBAA847_0331